One subsystem of Flavobacterium_sp__S21_bc17__testmultiplegenomes_RAST_fbamodel_SEED_model (TheMEMOLab/SalmonMicrobialGenomeAtlas_SMGA), a genome-scale metabolic model of Flavobacterium sp.: 3 reactions and 4 genes.
The model file names no subsystems; reactions are grouped by the subsystem or pathway that their identifiers have in BiGG, VMH, KEGG or MetaCyc, so a group may be only a fragment of its pathway.

1. Glutathione:hydrogen-peroxide oxidoreductase, EC 1.11.1.9
   H2O2 + 2 GSH -> 2 H2O + Oxidized glutathione  (cytosol_0)
   Genes: Flavobacterium_sp._S21_bc17__testmultiplegenomes.RAST.CDS.2056

2. glutathione gamma glutamylaminopeptidase, EC 2.3.2.2, 3.4.19.13
   H2O + GSH <-> L-Glutamate + Cys-Gly  (cytosol_0)
   Genes: Flavobacterium_sp._S21_bc17__testmultiplegenomes.RAST.CDS.1963

3. L cysteinylglycine dipeptidase, EC 3.4.11.1, 3.4.11.2, 3.4.11.23
   H2O + Cys-Gly <-> Glycine + L-Cysteine  (cytosol_0)
   Genes: Flavobacterium_sp._S21_bc17__testmultiplegenomes.RAST.CDS.3168 or Flavobacterium_sp._S21_bc17__testmultiplegenomes.RAST.CDS.1892

Genes: Flavobacterium_sp._S21_bc17__testmultiplegenomes.RAST.CDS.3168, Flavobacterium_sp._S21_bc17__testmultiplegenomes.RAST.CDS.1892, Flavobacterium_sp._S21_bc17__testmultiplegenomes.RAST.CDS.2056, Flavobacterium_sp._S21_bc17__testmultiplegenomes.RAST.CDS.1963

Subsystem: Glutathione metabolism